One subsystem of Path2Models BMID000000142473, a genome-scale metabolic model of Amycolatopsis mediterranei S699: 4 reactions and 8 genes.
The model assigns no subsystems; reactions are grouped by the KEGG pathway of their KEGG reaction, so a group may be only a fragment of its pathway. Arrows are two-way because the pipeline did not curate directions.

1. dTDP-6-deoxy-L-talose:NADP+ 4-oxidoreductase, EC 1.1.1.133, 1.1.1.134
   H(+) + dTDP-4-dehydro-6-deoxy-L-mannose(2-) + NADPH ⇌ NADP(+) + dTDP-6-deoxy-beta-L-mannose  (intracellular)
   Genes: AMES_1005
   KEGG R02776, R02777

2. dTDP-4-dehydro-6-deoxy-D-glucose 3,5-epimerase, EC 5.1.3.13
   dTDP-4-dehydro-6-deoxy-L-mannose(2-) ⇌ dTDP-4-dehydro-6-deoxy-alpha-D-glucose  (intracellular)
   Genes: AMES_0559 or AMES_0638 or AMES_7844
   KEGG R06514

3. dTDPglucose 4,6-hydro-lyase, EC 4.2.1.46
   H2O + dTDP-4-dehydro-6-deoxy-alpha-D-glucose ⇌ dTDP-alpha-D-glucose  (intracellular)
   Genes: AMES_1003 or AMES_4224
   KEGG R06513

4. dTTP:alpha-D-glucose-1-phosphate thymidylyltransferase, EC 2.7.7.24, 2.7.7.33
   H(+) + diphosphate(3-) + dTDP-alpha-D-glucose ⇌ H(+) + dTTP(3-) + alpha-D-glucose 1-phosphate(2-)  (intracellular)
   Genes: AMES_0573 or AMES_5328
   KEGG R02328

Subsystem: Polyketide sugar unit biosynthesis